Pathway: Quorum sensing - Granulibacter bethesdensis CGDNIH4
KEGG pathway gbs02024
Organism: Granulibacter bethesdensis CGDNIH4 (Prokaryotes > Bacteria > Alphaproteobacteria > Granulibacter)
The steps and any description are KEGG's general ones. This genome's genes are matched to them by orthology.
Class: Cellular Processes > Cellular community - prokaryotes

Quorum sensing (QS) is a regulatory system that allows bacteria to share information about cell density and adjust gene expression accordingly. All QS bacteria produce and release chemical signal molecules called autoinducers (AIs) that increase in concentration as a function of cell density. The most commonly studied AIs belong to one of the following three categories: acylated homoserine lactones, also referred to as AI-1, used by Gram-negative bacteria; peptide signals, used by Gram-positive bacteria; and AI-2, used by both Gram-negative and Gram-positive bacteria. QS can be divided into at least 4 steps: production of AIs by the bacterial cell; release of AIs, either actively or passively, into the surrounding environment; recognition of AIs by specific receptors; and leading to changes in gene regulation once they exceed a threshold concentration. The processes controlled by QS include virulence, competence, conjugation, antibiotic production, motility, sporulation, and biofilm formation.

[Genes]
- GbCGDNIH4_1123: sRNA chaperone Hfq [K03666]
- GbCGDNIH4_0824: Anthranilate synthase component I [K01657; EC 4.1.3.27]
- GbCGDNIH4_0821: Para-aminobenzoate synthase glutamine amidotransferase component II [K01658; EC 4.1.3.27]
- GbCGDNIH4_1420: 3-deoxy-7-phosphoheptulonate synthase [K01626; EC 2.5.1.54]
- GbCGDNIH4_0186: Two-component response regulator kdpE [K07667]
- GbCGDNIH4_7219: Conjugal transfer protein trbB [K20527; EC 7.4.2.8]
- GbCGDNIH4_7220: Conjugal transfer protein trbC [K20528]
- GbCGDNIH4_7221: Conjugal transfer protein trbD [K20529]
- GbCGDNIH4_7222: Conjugal transfer protein trbe [K20530; EC 7.4.2.8]
- GbCGDNIH4_7223: Conjugal transfer protein trbj [K20266]
- GbCGDNIH4_7224: Conjugal transfer protein trbL [K07344]
- GbCGDNIH4_1062: Conjugal transfer protein trbF [K20531]
- GbCGDNIH4_1063: Conjugal transfer protein TrbG [K20532]
- GbCGDNIH4_7226: Hypothetical protein [K20267]
- GbCGDNIH4_1064: Conjugal transfer protein trbI [K20533]
- GbCGDNIH4_0527: Efflux protein [K02055]
- GbCGDNIH4_1812: ABC transporter substrate-binding protein [K02055]
- GbCGDNIH4_1485: Leucine-, isoleucine-, valine-, threonine-, and alanine-binding protein [K01999]
- GbCGDNIH4_1487: Branched-chain amino acid transport system permease protein livH [K01997]
- GbCGDNIH4_1486: Branched-chain amino acid transport system permease protein livM [K01998]
- GbCGDNIH4_1488: Branched-chain amino acid transport ATP-binding protein livG [K01995]
- GbCGDNIH4_1484: Branched-chain amino acid transport ATP-binding protein livF [K01996]
- GbCGDNIH4_1212: Ferric uptake regulation protein [K09823]
- GbCGDNIH4_5093: 5-amino-6-(5-phosphoribosylamino)uracil reductase [K11752; EC 3.5.4.26, 1.1.1.193]
- GbCGDNIH4_1401: putative membrane spanning protein [K09936]
- GbCGDNIH4_0229: Type I secretion outer membrane protein [K18139]
- GbCGDNIH4_1312: Type I secretion outer membrane protein [K18139]
- GbCGDNIH4_0125: Amide-urea binding protein [K02035]
- GbCGDNIH4_0124: Amide-urea transport system permease protein [K02033]
- GbCGDNIH4_0123: Amide-urea transport system permease protein [K02034]
- GbCGDNIH4_0726: 60 kDa inner membrane protein YIDC [K03217]
- GbCGDNIH4_2042: Protein translocase subunit secE [K03073]
- GbCGDNIH4_0827: Protein translocase subunit secG [K03075]
- GbCGDNIH4_0574: Protein translocase subunit secY [K03076]
- GbCGDNIH4_1247: Protein translocase subunit YajC [K03210]
- GbCGDNIH4_0622: Protein translocase subunit secA [K03070; EC 7.4.2.8]
- GbCGDNIH4_1498: Cell division protein ftsY [K03110]
- GbCGDNIH4_2336: Protein translocase subunit secB [K03071]
- GbCGDNIH4_1610: Signal recognition particle, subunit ffh/srp54 [K03106; EC 3.6.5.4]
